Pantothenate and coa biosynthesis in Saccharomyces cerevisiae S288C
Subsystem of Model Exported from COBRA Toolbox (hongzhonglu/yeast_GEM_multi_omics_analysis), a genome-scale metabolic model of Saccharomyces cerevisiae S288C. It holds 10 reactions and 10 genes.

reaction | equation | compartment | EC | gene rule | PMID
2-dehydropantoate 2-reductase | 2-dehydropantoate + H+ + NADPH → (R)-pantoate + NADP(+) | cytoplasm | - | PAN5 | -
pantothenate synthase | (R)-pantoate + ATP + beta-alanine → (R)-pantothenate + AMP + diphosphate + H+ | cytoplasm | - | PAN6 | -
pantothenate kinase | (R)-pantothenate + ATP → (R)-4'-phosphopantothenic acid + ADP + H+ | cytoplasm | - | CAB1 | -
phosphopantothenate-cysteine ligase | (R)-4'-phosphopantothenic acid + CTP + L-cysteine → CMP + diphosphate + H+ + N-[(R)-4-phosphonopantothenoyl]-L-cysteine | cytoplasm | - | CAB2 | -
phosphopantothenoylcysteine decarboxylase | H+ + N-[(R)-4-phosphonopantothenoyl]-L-cysteine → CO2 + pantetheine 4'-phosphate | cytoplasm | - | CAB3 and SIS2 and VHS3 | -
pantetheine-phosphate adenylyltransferase | ATP + H+ + pantetheine 4'-phosphate → 3'-dephospho-CoA + diphosphate | cytoplasm | - | CAB4 | -
dephospho-CoA kinase | 3'-dephospho-CoA + ATP → ADP + CoA + H+ | cytoplasm | - | CAB5 | -
3-methyl-2-oxobutanoate hydroxymethyltransferase | 3-methyl-2-oxobutanoate + 5,10-methylenetetrahydrofolate + H2O → 2-dehydropantoate + THF | cytoplasm | - | ECM31 | -
panthetheine-phosphate adenylyltransferase | ATP + H+ + pantetheine 4'-phosphate → 3'-dephospho-CoA + diphosphate | cytoplasm | - | - | -
dephospho-CoA kinase | 3'-dephospho-CoA + ATP → ADP + CoA + H+ | cytoplasm | - | CAB5 | -